One subsystem of SRR9205539.asm1 (Gibbons-Lab/2021_microbiome_course_data), a genome-scale metabolic model of an organism or community that the file does not name: 4 reactions and 2 genes.
The model file names no subsystems; reactions are grouped by the subsystem or pathway that their identifiers have in BiGG, VMH, KEGG or MetaCyc, so a group may be only a fragment of its pathway.

1. GDP mannose 6 dehydrogenase
   GDP-D-mannose + H2O + 2 NAD+ → GDP D mannuronate + 3 H+ + 2 NADH  (cytosol)
   Genes: k141_5_50

2. Prealginate biosynthesis from KT2440
   5 GDP D mannuronate [cytosol] + H2O [cytosol] → 5 GDP [cytosol] + 5 H+ [periplasm] + Prealginate KT2440 beta 1 4 linked copolymers of beta D mannuronic acid 5 units [periplasm]

3. O Acetylation of Alginate  5 units   acetyl coa dependent
   5 Acetyl-CoA [cytosol] + Prealginate KT2440 beta 1 4 linked copolymers of beta D mannuronic acid 5 units [periplasm] → Alginate 5 units of D mannuronate completelly acetylated [periplasm] + 5 CoA [cytosol]
   Genes: k141_63_67

4. Alginate secretion  AlgE dependent
   Alginate 5 units of D mannuronate completelly acetylated [periplasm] → Alginate 5 units of D mannuronate completelly acetylated [extracellular space]

Subsystem: Alginate biosynthesis